Galactose metabolism in Streptococcus pneumoniae GA47461
Subsystem of AGORA2 Streptococcus pneumoniae GA47461, a genome-scale metabolic model of Streptococcus pneumoniae GA47461, version 2.01. It holds 10 reactions and 12 genes.

- H2O + Lactose 6-phosphate <-> 6-Phospho-D-galactose + D-glucose in the cytosol. 6-phospho-beta-galactosidase (EC 3.2.1.85), no gene assigned.
- H2O + Lactose 6-phosphate <-> 6-Phospho-D-galactose + beta D-glucose in the cytosol. 6-phospho-beta-galactosidase (EC 3.2.1.85), encoded by CN57_RS08295 or CN57_RS05080.
- 6-Phospho-D-galactose <-> D-Tagatose 6-phosphate in the cytosol. galactose-6-phosphate isomerase (EC 5.3.1.26), encoded by CN57_RS08330 or CN57_RS08325.
- H2O + Lactose -> D-Galactose + D-glucose in the cytosol. b-galactosidase (EC 3.2.1.23), encoded by CN57_RS05825 or CN57_RS03295.
- ATP + D-Galactose -> ADP + D-galactopyranose 1-phosphate + H+ in the cytosol. Galactokinase (EC 2.7.1.6), encoded by CN57_RS11090.
- D-galactopyranose 1-phosphate + H+ + UTP <-> Diphosphate + UDP-D-galactose(2-) in the cytosol. Galactose-1-Phosphate Uridylyltransferase (EC 2.7.7.10, 2.7.7.64), encoded by CN57_RS11085.
- UDPglucose <-> UDP-D-galactose(2-) in the cytosol. UDPglucose 4-Epimerase (EC 5.1.3.2), encoded by CN57_RS11155 or CN57_RS09930.
- D-galactopyranose 1-phosphate + UDPglucose <-> D-Glucose 1-phosphate + UDP-D-galactose(2-) in the cytosol. UDPglucose-Hexose-1-Phosphate Uridylyltransferase (EC 2.7.7.12), no gene assigned.
- D-Glucose 1-phosphate + H+ + UTP <-> Diphosphate + UDPglucose in the cytosol. UTP-Glucose-1-Phosphate Uridylyltransferase (EC 2.7.7.9), encoded by CN57_RS12540.
- D-Tagatose 1,6-biphosphate <-> Dihydroxyacetone phosphate + Glyceraldehyde 3-phosphate in the cytosol. Tagatose-bisphosphate aldolase (EC 4.1.2.40), encoded by CN57_RS08315.

Genes: CN57_RS08295, CN57_RS05080, CN57_RS08330, CN57_RS08325, CN57_RS11090, CN57_RS11085, CN57_RS12540, CN57_RS05825, CN57_RS03295, CN57_RS08315, CN57_RS11155, CN57_RS09930